Synthesis and degradation of ketone bodies in Herbaspirillum seropedicae
Subsystem of 964.22 (emmamglass/ProbioticsAndWomensHealth), a genome-scale metabolic model of Herbaspirillum seropedicae. It holds 3 reactions and 6 genes.
The model file names no subsystems; reactions are grouped by the subsystem or pathway that their identifiers have in BiGG, VMH, KEGG or MetaCyc, so a group may be only a fragment of its pathway.
The model names genes by KEGG entries, such as hse:Hsero_4694. These are probably homologs, not this organism's own genes.

- HMG-CoA → Acetyl-CoA + Acetoacetate in the cytosol. Hydroxymethylglutaryl Coenzyme A Lyase (EC 4.1.3.4), encoded by hse:Hsero_4694.
- Acetoacetate + Succinyl-CoA ⇌ Succinate + Acetoacetyl-CoA in the cytosol. Succinyl-Coa:Acetoacetate Coa-Transferase (EC 2.8.3.5), encoded by hse:Hsero_4637 or hse:Hsero_4638.
- (R)-3-Hydroxybutanoate + NAD ⇌ NADH + H+ + Acetoacetate in the cytosol. 3-Hydroxybutanoate:Nad+ Oxidoreductase, Glyoxysome (EC 1.1.1.30), encoded by nmg:Nmag_2284 or hse:Hsero_1246 or fha:CDV26_10570.